Novobiocin biosynthesis in Bacillus thuringiensis HD-789
Subsystem of Path2Models BMID000000142206, a genome-scale metabolic model of Bacillus thuringiensis HD-789. It holds 2 reactions and 4 genes.
The model assigns no subsystems; reactions are grouped by the KEGG pathway of their KEGG reaction, so a group may be only a fragment of its pathway. Arrows are two-way because the pipeline did not curate directions.

reaction | equation | compartment | EC | gene rule | PMID
L-tyrosine:2-oxoglutarate aminotransferase | 2-oxoglutarate + L-tyrosine zwitterion ⇌ 3-(4-hydroxyphenyl)pyruvate + L-glutamate | intracellular | 2.6.1.1, 2.6.1.5, 2.6.1.57, 2.6.1.9 | BTF1_05430 or BTF1_05295 or BTF1_12250 | -
Prephenate:NAD+ oxidoreductase(decarboxylating) | prephenate + NAD(+) ⇌ NADH(2-) + CO(2) + 3-(4-hydroxyphenyl)pyruvate | intracellular | 1.3.1.12, 1.3.1.43, 1.3.1.52 | BTF1_12245 | -

Genes: BTF1_05430, BTF1_05295, BTF1_12250, BTF1_12245